Pathway: Sulfur cycle - Helicobacter pylori 35A
KEGG pathway hpo01320
Organism: Helicobacter pylori 35A (Prokaryotes > Bacteria > Campylobacterota > Helicobacter)
Derived from the reference map by orthology, which does not show that the pathway is active here.
Class: Pathway map

Sulfur is one of the six most common chemical elements CHNOPS that constitute living organisms. This map shows a biogeochemical cycle of sulfur compounds and how different microorganisms are responsible for chemical transformations under different environments including atmospheric, hydrospheric and lithospheric environments. Details of chemical reactions and responsible enzymes are shown in map00920 for Sulfur metabolism. Here chemical transformations are represented by KEGG modules, including sulfur reduction from elemental sulfur to hydrogen sulfide by sulfur-reducing bacteria and archaea, sulfide oxidation from hydrogen sulfide to elemental sulfur by sulfur-oxidizing phototrophs, sulfur oxidataion from thiosulfate to sulfate by sulfur-oxidizing chemotrophs, dissimilatory sulfate reduction by sulfate-reducing bacteria and archaea, and assimilatory sulfate reduction by both prokaryotes and eukaryotes excluding animals.

Reactions:
- Hydrogen sulfide => L-Cysteine. O-Acetyl-L-serine + Hydrogen sulfide <=> L-Cysteine + Acetate (R00897, EC 2.5.1.47). Catalysed by cysteine synthase: HMPREF4655_20347.

Modules complete in this genome:
- Cysteine biosynthesis, serine => cysteine (M00021)
